Organism: Bos taurus
Category: Metabolic

## Description
A triglyceride (TG, triacylglycerol, TAG, or triacylglyceride) is an ester derived from glycerol and three fatty acids. Triglycerides are the main constituents of body fat in humans and other animals, as well as vegetable fat. They are also present in the blood to enable the bidirectional transference of adipose fat and blood glucose from the liver, and are a major component of human skin oils (Wikipedia). De novo biosynthesis of triglycerides is also known as the phosphatidic acid pathway, and it is mainly associated with the liver and adipose tissue. All membrane-localized enzymes are coloured dark green in the image. First, dihydroxyacetone phosphate (or glycerone phosphate) from glycolysis is used by the cytosolic enzyme glycerol-3-phosphate dehydrogenase [NAD(+)] to synthesize sn-glycerol 3-phosphate. Second, the mitochondrial outer membrane enzyme glycerol-3-phosphate acyltransferase esterifies an acyl-group to the sn-1 position of sn-glycerol 3-phosphate to form 1-acyl-sn-glycerol 3-phosphate (lysophosphatidic acid or LPA). The next three steps are localized to the endoplasmic reticulum membrane. The enzyme 1-acyl-sn-glycerol-3-phosphate acyltransferase converts LPA into phosphatidic acid (1,2-diacyl-sn-glycerol 3-phosphate) by esterifying an acyl-group to the sn-2 position of the glycerol backbone. Next, magnesium-dependent phosphatidate phosphatase catalyzes the conversion of phosphatidic acid into diacylglycerol. Last, the enzyme diacylglycerol O-acyltransferase synthesizes triacylglycerol from diacylglycerol and a fatty acyl-CoA.

## Reactions
1. NADH + Dihydroxyacetone phosphate + Hydrogen Ion => NAD + Glycerol 3-phosphate; catalysed by Glycerol-3-phosphate dehydrogenase [NAD(+)], cytoplasmic (GPD1)
2. Palmityl-CoA + Glycerol 3-phosphate => Coenzyme A + LPA(16:0/0:0); catalysed by Dihydroxyacetone phosphate acyltransferase (GNPAT)
3. Transport: LPA(16:0/0:0) [Mitochondrial Outer Membrane] => LPA(16:0/0:0) [Endoplasmic Reticulum Membrane]
4. Docosanoyl-CoA + LPA(16:0/0:0) => Coenzyme A + PA(16:0/22:0); catalysed by 1-acyl-sn-glycerol-3-phosphate acyltransferase alpha (AGPAT1)
5. Water + PA(16:0/22:0) => DG(16:0/22:0/0:0) + Phosphate; catalysed by Lipin 1 (LPIN1)
6. Docosahexaenoyl-CoA + DG(16:0/22:0/0:0) => Coenzyme A + TG(16:0/22:0/22:6(4Z,7Z,10Z,13Z,16Z,19Z)); catalysed by Diacylglycerol O-acyltransferase 1 (DGAT1)

## Linked pathways
Glycolysis via Dihydroxyacetone phosphate

## Proteins
Glycerol-3-phosphate dehydrogenase [NAD(+)], cytoplasmic (GPD1, Q5EA88); Dihydroxyacetone phosphate acyltransferase (GNPAT, A4IF87); Lipin 1 (LPIN1, E1BPE8); Diacylglycerol O-acyltransferase 1 (DGAT1, Q8MK44); 1-acyl-sn-glycerol-3-phosphate acyltransferase alpha (AGPAT1, Q95JH2)

## Metabolites
Coenzyme A; DG(16:0/22:0/0:0); Dihydroxyacetone phosphate; Docosahexaenoyl-CoA; Docosanoyl-CoA; Glycerol 3-phosphate; Hydrogen Ion; LPA(16:0/0:0); NAD; NADH; PA(16:0/22:0); Palmityl-CoA; Phosphate; TG(16:0/22:0/22:6(4Z,7Z,10Z,13Z,16Z,19Z)); Water

Pathway: De Novo Triacylglycerol Biosynthesis TG(16:0/22:0/22:6(4Z,7Z,10Z,13Z,16Z,19Z)) (SMP0074183, PW075199)